Cardiolipin Biosynthesis CL(a-13:0/i-17:0/a-21:0/i-14:0) (SMP0046948, PW047854)

Organism: Homo sapiens
Category: Disease

Summary
Cardiolipin (CL) is an important component of the inner mitochondrial membrane where it constitutes about 20% of the total lipid composition. It is essential for the optimal function of numerous enzymes that are involved in mitochondrial energy metabolism. (Wikipedia) Cardiolipin biosynthesis occurs mainly in the mitochondria, but there also exists an alternative synthesis route for CDP-diacylglycerol that takes place in the endoplasmic reticulum. This second route may supplement this pathway. All membrane-localized enzymes are coloured dark green in the image. First, dihydroxyacetone phosphate (or glycerone phosphate) from glycolysis is used by the cytosolic enzyme glycerol-3-phosphate dehydrogenase [NAD(+)] to synthesize sn-glycerol 3-phosphate. Second, the mitochondrial outer membrane enzyme glycerol-3-phosphate acyltransferase esterifies an acyl-group to the sn-1 position of sn-glycerol 3-phosphate to form 1-acyl-sn-glycerol 3-phosphate (lysophosphatidic acid or LPA). Third, the enzyme 1-acyl-sn-glycerol-3-phosphate acyltransferase converts LPA into phosphatidic acid (PA or 1,2-diacyl-sn-glycerol 3-phosphate) by esterifying an acyl-group to the sn-2 position of the glycerol backbone. PA is then transferred to the inner mitochondrial membrane to continue cardiolipin synthesis. Fourth, magnesium-dependent phosphatidate cytidylyltransferase catalyzes the conversion of PA into CDP-diacylglycerol. Fifth, CDP-diacylglycerol--glycerol-3-phosphate 3-phosphatidyltransferase synthesizes phosphatidylglycerophosphate (PGP). Sixth, phosphatidylglycerophosphatase and protein-tyrosine phosphatase dephosphorylates PGP to form phosphatidylglycerol (PG). Last, cardiolipin synthase catalyzes the synthesis of cardiolipin by transferring a phosphatidyl group from a second CDP-diacylglycerol to PG. It requires a divalent metal cation cofactor. Newly synthesized cardiolipins undergo remodeling, a process carried out by the enzyme tafazzin. A mutated tafazzin gene disrupts this post-synthetic remodeling and causes Barth syndrome (BTHS), an X-linked human disease (PMID: 16973164). BTHS patients seem to lack acyl specificity and consequently, many potential cardiolipin species can exist (PMID: 16226238).

Reactions
1. NADH + Dihydroxyacetone phosphate + Hydrogen Ion => NAD + Glycerol 3-phosphate; enzyme: Glycerol-3-phosphate dehydrogenase [NAD(+)], cytoplasmic (GPD1)
2. Anteisotridecanoyl-CoA + Glycerol 3-phosphate => Coenzyme A + LPA(a-13:0/0:0); enzyme: Glycerol-3-phosphate acyltransferase 1, mitochondrial (GPAM)
3. Isoheptadecanoyl-CoA + LPA(a-13:0/0:0) => Coenzyme A + PA(a-13:0/i-17:0); enzyme: 1-acyl-sn-glycerol-3-phosphate acyltransferase epsilon (AGPAT5)
4. Cytidine triphosphate + PA(a-13:0/i-17:0) => CDP-DG(a-13:0/i-17:0) + Pyrophosphate; enzyme: Phosphatidate cytidylyltransferase 2 (CDS2); EC 2.7.7.41
5. CDP-DG(a-13:0/i-17:0) + Glycerol 3-phosphate => Cytidine monophosphate + PGP(a-13:0/i-17:0); enzyme: CDP-diacylglycerol--glycerol-3-phosphate 3-phosphatidyltransferase, mitochondrial (PGS1); EC 2.7.8.5
6. Water + PGP(a-13:0/i-17:0) => Phosphate + PG(a-13:0/i-17:0); enzyme: Phosphatidylglycerophosphatase and protein-tyrosine phosphatase 1 (PTPMT1)
7. CDP-DG(a-21:0/i-14:0) + PG(a-13:0/i-17:0) => Cytidine monophosphate + CL(a-13:0/i-17:0/a-21:0/i-14:0); enzyme: Cardiolipin synthase (CRLS1)

Linked pathways
Glycolysis via Dihydroxyacetone phosphate

Proteins
Phosphatidate cytidylyltransferase 2 (CDS2, O95674); Cardiolipin synthase (CRLS1, Q9UJA2); CDP-diacylglycerol--glycerol-3-phosphate 3-phosphatidyltransferase, mitochondrial (PGS1, Q32NB8); Glycerol-3-phosphate acyltransferase 1, mitochondrial (GPAM, Q9HCL2); Glycerol-3-phosphate dehydrogenase [NAD(+)], cytoplasmic (GPD1, P21695); Phosphatidylglycerophosphatase and protein-tyrosine phosphatase 1 (PTPMT1, Q8WUK0); 1-acyl-sn-glycerol-3-phosphate acyltransferase epsilon (AGPAT5, Q9NUQ2)

Metabolites
Anteisotridecanoyl-CoA; CDP-DG(a-13:0/i-17:0); CDP-DG(a-21:0/i-14:0); CL(a-13:0/i-17:0/a-21:0/i-14:0); Coenzyme A; Cytidine monophosphate; Cytidine triphosphate; Dihydroxyacetone phosphate; Glycerol 3-phosphate; Hydrogen Ion; Isoheptadecanoyl-CoA; LPA(a-13:0/0:0); NAD; NADH; PA(a-13:0/i-17:0); PG(a-13:0/i-17:0); PGP(a-13:0/i-17:0); Phosphate; Pyrophosphate; Water

References
PMID 16678169, PMID 21173190, PMID 22409430, PMID 18238778, PMID 16460752, PMID 24549054, PMID 7772607, PMID 14702039, PMID 17974005